One subsystem of AGORA2 Streptococcus agalactiae CCUG 37736, a genome-scale metabolic model of Streptococcus agalactiae CCUG 37736, version 2.01: 5 reactions and 5 genes.

- L-Glutamate 5-semialdehyde => 1-Pyrroline-5-carboxylate + H2O + H+ in the cytosol. L-Glutamate 5-Semialdehyde Dehydratase (Spontaneous), no gene assigned.
- L-arginine + Glycine <=> guanidinoacetic acid + Ornithine in the cytosol. Glycine Amidinotransferase, Cytosolic (EC 2.1.4.1), encoded by SAG0059_RS115140 or SAG0059_RS119325 or fsa [WP_000873297.1].
- Carbamoyl phosphate + Ornithine <=> L-citrulline + H+ + phosphate in the cytosol. ornithine carbamoyltransferase (EC 2.1.3.3), encoded by 1105258.3.32_21.peg or 1105258.3.99_21.peg.
- H+ + Ornithine => CO2 + Putrescine in the cytosol. Ornithine Decarboxylase (EC 4.1.1.17), no gene assigned.
- S-Adenosylmethioninamine + Putrescine => 5-Methylthioadenosine + H+ + Spermidine in the cytosol. Spermidine Synthase (EC 2.5.1.16), no gene assigned.

Genes: SAG0059_RS115140, SAG0059_RS119325, fsa, 1105258.3.32_21.peg, 1105258.3.99_21.peg

Subsystem: Urea cycle